One subsystem of Generated from BioCyc Pathway/Genome Database (bernardnguyen/RetSynth), a genome-scale metabolic model of an organism or community that the file does not name: 7 reactions and 7 genes.

1. 5-Hydroxytryptamine:oxygen, EC 1.4.3.4
   serotonin + oxygen + H2O -> 5-hydroxyindole acetaldehyde + ammonium + hydrogen peroxide  (CCO-CYTOSOL)
   Genes: (HS01798) or (G-11441)

2. 5-hydroxyindole acetaldehyde reductase, EC 1.1.1.1
   5-hydroxyindole acetaldehyde + NADH + H+ -> 5-hydroxytryptophol + NAD+  (CCO-CYTOSOL)
   Genes: HS08983

3. 5-hydroxytryptophol UDP-glucuronosyltransferase, EC 2.4.1.17
   5-hydroxytryptophol + UDP-alpha-D-glucuronate -> 5-hydroxytryptophol glucuronide + UDP  (CCO-CYTOSOL)

4. 5-hydroxytryptophol sulfotransferase, EC 2.8.2.1
   5-hydroxytryptophol + 3'-phosphoadenylyl-sulfate -> adenosine 3',5'-bisphosphate + H+ + 5-hydroxytryptophol sulfate  (CCO-CYTOSOL)
   Genes: HS11091

5. 5-Hydroxyindoleacetaldehyde:NAD+ oxidoreductase, EC 1.2.1.3
   5-hydroxyindole acetaldehyde + NAD+ + H2O -> 5-hydroxyindole acetate + NADH + 2 H+  (CCO-CYTOSOL)
   Genes: (HS01061) or (G-38)

6. RXN-10779
   5-hydroxyindole acetaldehyde + L-cysteine <-> 5-hydroxyindole thiazolidine carboxylate + H2O  (CCO-CYTOSOL)

7. serotonin sulfotransferase, EC 2.8.2.1
   serotonin + 3'-phosphoadenylyl-sulfate -> adenosine 3',5'-bisphosphate + serotonin O-sulfate + H+  (CCO-CYTOSOL)
   Genes: HS05608

Genes: HS01798, G-11441, HS08983, HS05608, HS01061, G-38, HS11091

Subsystem: serotonin degradation